Cardiolipin Biosynthesis CL(18:2(9Z,12Z)/22:5(4Z,7Z,10Z,13Z,16Z)/22:5(7Z,10Z,13Z,16Z,19Z)/22:5(7Z,10Z,13Z,16Z,19Z)) (SMP0094974, PW095995)

Organism: Rattus norvegicus
Category: Metabolic

Description:
Cardiolipin (CL) is an important component of the inner mitochondrial membrane where it constitutes about 20% of the total lipid composition. It is essential for the optimal function of numerous enzymes that are involved in mitochondrial energy metabolism (Wikipedia). Cardiolipin biosynthesis occurs mainly in the mitochondria, but there also exists an alternative synthesis route for CDP-diacylglycerol that takes place in the endoplasmic reticulum. This second route may supplement this pathway. All membrane-localized enzymes are coloured dark green in the image. First, dihydroxyacetone phosphate (or glycerone phosphate) from glycolysis is used by the cytosolic enzyme glycerol-3-phosphate dehydrogenase [NAD(+)] to synthesize sn-glycerol 3-phosphate. Second, the mitochondrial outer membrane enzyme glycerol-3-phosphate acyltransferase esterifies an acyl-group to the sn-1 position of sn-glycerol 3-phosphate to form 1-acyl-sn-glycerol 3-phosphate (lysophosphatidic acid or LPA). Third, the enzyme 1-acyl-sn-glycerol-3-phosphate acyltransferase converts LPA into phosphatidic acid (PA or 1,2-diacyl-sn-glycerol 3-phosphate) by esterifying an acyl-group to the sn-2 position of the glycerol backbone. PA is then transferred to the inner mitochondrial membrane to continue cardiolipin synthesis. Fourth, magnesium-dependent phosphatidate cytidylyltransferase catalyzes the conversion of PA into CDP-diacylglycerol. Fifth, CDP-diacylglycerol--glycerol-3-phosphate 3-phosphatidyltransferase synthesizes phosphatidylglycerophosphate (PGP). Sixth, phosphatidylglycerophosphatase and protein-tyrosine phosphatase dephosphorylates PGP to form phosphatidylglycerol (PG). Last, cardiolipin synthase catalyzes the synthesis of cardiolipin by transferring a phosphatidyl group from a second CDP-diacylglycerol to PG. It requires a divalent metal cation cofactor.

Proteins:
Phosphatidate cytidylyltransferase (Cds2, G3V8W2); Phosphatidylglycerophosphatase and protein-tyrosine phosphatase 1 (Ptpmt1, G3V7B6); CDP-diacylglycerol--glycerol-3-phosphate 3-phosphatidyltransferase (Pgs1, D4A5W8); Cardiolipin synthase (CMP-forming) (Crls1, Q5U2V5); Glycerol-3-phosphate dehydrogenase [NAD(+)] (Gpd1l, D3ZAP9); Glycerol-3-phosphate acyltransferase 2, mitochondrial (Gpat2, D3ZI76); 1-acylglycerol-3-phosphate O-acyltransferase 1

Metabolites:
CDP-DG(18:2(9Z,12Z)/22:5(4Z,7Z,10Z,13Z,16Z)); CDP-DG(22:5(7Z,10Z,13Z,16Z,19Z)/22:5(7Z,10Z,13Z,16Z,19Z)); CL(18:2(9Z,12Z)/22:5(4Z,7Z,10Z,13Z,16Z)/22:5(7Z,10Z,13Z,16Z,19Z)/22:5(7Z,10Z,13Z,16Z,19Z)); Coenzyme A; Cytidine monophosphate; Cytidine triphosphate; Dihydroxyacetone phosphate; Glycerol 3-phosphate; Hydrogen Ion; LPA(18:2(9Z,12Z)/0:0); Linoleoyl-CoA; NAD; NADH; Osbondoyl-CoA; PA(18:2(9Z,12Z)/22:5(4Z,7Z,10Z,13Z,16Z)); PG(18:2(9Z,12Z)/22:5(4Z,7Z,10Z,13Z,16Z)); PGP(18:2(9Z,12Z)/22:5(4Z,7Z,10Z,13Z,16Z)); Phosphate; Pyrophosphate; Water

Reactions:
1. NADH + Dihydroxyacetone phosphate + Hydrogen Ion => NAD + Glycerol 3-phosphate; catalysed by Glycerol-3-phosphate dehydrogenase [NAD(+)], cytoplasmic (Gpd1l)
2. Linoleoyl-CoA + Glycerol 3-phosphate => Coenzyme A + LPA(18:2(9Z,12Z)/0:0); catalysed by Glycerol-3-phosphate acyltransferase 2, mitochondrial (Gpat2)
3. Osbondoyl-CoA + LPA(18:2(9Z,12Z)/0:0) => Coenzyme A + PA(18:2(9Z,12Z)/22:5(4Z,7Z,10Z,13Z,16Z)); catalysed by 1-acylglycerol-3-phosphate O-acyltransferase 1
4. Transport: PA(18:2(9Z,12Z)/22:5(4Z,7Z,10Z,13Z,16Z)) [Mitochondrial Outer Membrane] => PA(18:2(9Z,12Z)/22:5(4Z,7Z,10Z,13Z,16Z)) [Mitochondrial Inner Membrane]
5. PA(18:2(9Z,12Z)/22:5(4Z,7Z,10Z,13Z,16Z)) + Cytidine triphosphate => CDP-DG(18:2(9Z,12Z)/22:5(4Z,7Z,10Z,13Z,16Z)) + Pyrophosphate; catalysed by Phosphatidate cytidylyltransferase (Cds2); EC 2.7.7.41
6. CDP-DG(18:2(9Z,12Z)/22:5(4Z,7Z,10Z,13Z,16Z)) + Glycerol 3-phosphate => Cytidine monophosphate + PGP(18:2(9Z,12Z)/22:5(4Z,7Z,10Z,13Z,16Z)); catalysed by CDP-diacylglycerol--glycerol-3-phosphate 3-phosphatidyltransferase (Pgs1); EC 2.7.8.5
7. Water + PGP(18:2(9Z,12Z)/22:5(4Z,7Z,10Z,13Z,16Z)) => PG(18:2(9Z,12Z)/22:5(4Z,7Z,10Z,13Z,16Z)) + Phosphate; catalysed by Phosphatidylglycerophosphatase and protein-tyrosine phosphatase 1 (Ptpmt1)
8. PG(18:2(9Z,12Z)/22:5(4Z,7Z,10Z,13Z,16Z)) + CDP-DG(22:5(7Z,10Z,13Z,16Z,19Z)/22:5(7Z,10Z,13Z,16Z,19Z)) => Cytidine monophosphate + CL(18:2(9Z,12Z)/22:5(4Z,7Z,10Z,13Z,16Z)/22:5(7Z,10Z,13Z,16Z,19Z)/22:5(7Z,10Z,13Z,16Z,19Z)); catalysed by Cardiolipin synthase (CMP-forming) (Crls1)

Linked pathways:
Glycolysis via Dihydroxyacetone phosphate